iLca12A_640 (Fxe/biomodels): Dehydrogenase complexes | Leucine Degradation and HMG-CoA Metabolism | Isoleucine degradation | Branched chain amino acid degradation regulons | Valine degradation
Organism: an organism or community that the file does not name
6 reactions and 2 genes.

1. rxn07430, EC 1.2.4.4
   TPP + H+ + 3-Methyl-2-oxobutanoate → CO2 + 2-Methyl-1-hydroxypropyl-TPP  (cytoplasm)
   Genes: peg1730 and peg1731

2. rxn07431, EC 1.2.4.4
   Lipoamide + 2-Methyl-1-hydroxypropyl-TPP ⇌ TPP + S-(2-Methylpropionyl)-dihydrolipoamide  (cytoplasm)
   Genes: peg1730 and peg1731

3. rxn07432, EC 1.2.4.4
   TPP + H+ + 4MOP → CO2 + 3-Methyl-1-hydroxybutyl-TPP  (cytoplasm)
   Genes: peg1730 and peg1731

4. rxn07433, EC 1.2.4.4
   Lipoamide + 3-Methyl-1-hydroxybutyl-TPP ⇌ TPP + S-(3-Methylbutanoyl)-dihydrolipoamide-E  (cytoplasm)
   Genes: peg1730 and peg1731

5. rxn07434, EC 1.2.4.4
   TPP + H+ + 3MOP → CO2 + 2-Methyl-1-hydroxybutyl-TPP  (cytoplasm)
   Genes: peg1730 and peg1731

6. rxn07435, EC 1.2.4.4
   Lipoamide + 2-Methyl-1-hydroxybutyl-TPP ⇌ TPP + S-(2-Methylbutanoyl)-dihydrolipoamide-E  (cytoplasm)
   Genes: peg1730 and peg1731

Genes: peg1730, peg1731